No description (dengxiao01/model_contorl): genome-scale metabolic model of Pyrococcus furiosus DSM 3638
File rhea_PYRFU.COBRA-sbml3.xml in the GitHub repository dengxiao01/model_contorl.
Description: No description
Organism: Pyrococcus furiosus (strain ATCC 43587 / DSM 3638 / JCM 8422 / Vc1) (Strain: ATCC 43587 / DSM 3638 / JCM 8422 / Vc1)
Lineage: Archaea, Euryarchaeota, Thermococci, Thermococcales, Thermococcaceae, Pyrococcus

The model has 248 reactions, 396 metabolites and 245 genes. Metabolites by compartment: generic compartment 1 396.
The model file names no subsystems; reactions are grouped by the subsystem or pathway that their identifiers have in BiGG, VMH, KEGG or MetaCyc, so a group may be only a fragment of its pathway.

Subsystems (reactions, genes):
- Reactions with no subsystem: 98, 101
- Nucleotide Salvage Pathway: 12, 11
- Cofactor and Prosthetic Group Biosynthesis: 11, 11
- Glycolysis / Gluconeogenesis: 11, 13
- Purine and Pyrimidine Biosynthesis: 11, 13
- Histidine metabolism: 9, 9
- Arginine and proline metabolism: 9, 10
- Tyrosine, Tryptophan, and Phenylalanine Metabolism: 6, 6
- nucleoside and nucleotide degradation (archaea): 4, 2
- Glycerophospholipid metabolism: 3, 3
- Valine, leucine, and isoleucine metabolism: 3, 3
- Purine metabolism: 3, 3
- Glutamate metabolism;Nitrogen metabolism;Arginine and proline metabolism: 2, 1
- Lipid & Cell Wall Metabolism: 2, 2
- Alternate Carbon Metabolism: 2, 2
- Energy Metabolism: 2, 3
- Phenylalanine, tyrosine and tryptophan biosynthesis: 2, 2
- Glycine, serine and threonine metabolism: 2, 4
- Inositol phosphate metabolism: 2, 1
- Fructose and mannose metabolism: 2, 2
- Cell Envelope Biosynthesis: 2, 2
- Methionine Metabolism: 2, 2
- Riboflavin metabolism: 2, 2
- Glutamate metabolism;Nitrogen metabolism: 1, 1
- Glutamate metabolism: 1, 3
- Glyoxylate cycle; TCA cycle; Dicarboxylate metabolism: 1, 1
- Hydrogen production: 1, 4
- Threonine and Lysine Metabolism: 1, 1
- Biosynthesis of steroids: 1, 1
- Glycolysis/Gluconeogenesis/Entner-Doudoroff pathway: 1, 1
- Central Metabolism: 1, 1
- long-chain polyamine biosynthesis: 1, 1
- Cofactor biosynthesis: Thiamine (B1): 1, 1
- S-methyl-5'-thioadenosine degradation III: 1, 1
- spermidine biosynthesis III: 1, 1
- 6-hydroxymethyl-dihydropterin diphosphate biosynthesis II (Methanocaldococcus): 1, 1
- Thiamine metabolism: 1, 1
- superpathway of branched chain amino acid biosynthesis: 1, 1
- L-methionine biosynthesis I: 1, 1
- thiamine diphosphate biosynthesis I (E. coli): 1, 1
- guanylyl molybdenum cofactor biosynthesis: 1, 1
- Pyruvate metabolism/TCA Reactions: 1, 1
- chitin degradation I (archaea): 1, 1
- molybdenum cofactor biosynthesis: 1, 1
- Glutathione metabolism: 1, 1
- Folate Metabolism: 1, 1
- Oxidative Phosphorylation: 1, 1
- Sterol Biosynthesis: 1, 1
- Calvin-Benson-Bassham cycle: 1, 1
- superpathway of adenosylcobalamin salvage from cobinamide I: 1, 1
- pyridoxal 5'-phosphate biosynthesis II: 1, 2
- Biomass and maintenance functions: 1, 3
- Methane metabolism: 1, 1
- 6-hydroxymethyl-dihydropterin diphosphate biosynthesis V (Pyrococcus): 1, 1
- thiazole component of thiamine diphosphate biosynthesis IV: 1, 1
- Pantothenate and CoA biosynthesis: 1, 1
- Purine metabolism (De novo): 1, 1
- Pyrimidine metabolism: 1, 1
- Methionine metabolism;Urea cycle and metabolism of amino groups: 1, 1
- Cofactor and Prosthetic Group Biosynthesis, Pantothenate and CoA Biosynthesis: 1, 1
- Citric Acid Cycle: 1, 1
- Glyoxylate and dicarboxylate metabolism: 1, 1
- Carbon fixation in photosynthetic organisms: 1, 1
- Galactose metabolism: 1, 1
- Alanine and Aspartate Metabolism: 1, 2
- Propanoate metabolism: 1, 1
- Nicotinate and nicotinamide metabolism: 1, 1
- Nucleotide Metabolism: 1, 1
- Nucleotides: 1, 1